One subsystem of Path2Models BMID000000141708, a genome-scale metabolic model of Thermincola potens (strain JR): 2 reactions and 2 genes.
The model assigns no subsystems; reactions are grouped by the KEGG pathway of their KEGG reaction, so a group may be only a fragment of its pathway. Arrows are two-way because the pipeline did not curate directions.

1. ATP:D-glucose 6-phosphotransferase, EC 2.7.1.1, 2.7.1.2
   H(+) + beta-D-glucose 6-phosphate(2-) + ADP <=> ATP + D-glucopyranose  (intracellular)
   Genes: TherJR_2721

2. FMNH2:NADP+ oxidoreductase, EC 1.5.1.-, 1.5.1.29, 1.5.1.38, 1.5.1.39
   2 H(+) + flavin mononucleotide + NADPH <=> FMNH2 + NADP(+)  (intracellular)
   Genes: MetaCyc_GHIM_2359_MONOMER

Genes: TherJR_2721, MetaCyc_GHIM_2359_MONOMER

Subsystem: Butirosin and neomycin biosynthesis